One subsystem of 180_genome (pavan-kumar-s/community_modelling), a genome-scale metabolic model of an organism or community that the file does not name: 11 reactions and 5 genes.

- H2O + Acetyl-CoA + Oxaloacetate => H+ + CoA + Citrate in the cytosol. acetyl-CoA:oxaloacetate C-acetyltransferase (thioester-hydrolysing) (EC 2.3.3.16, 2.3.3.1, 4.1.3.7), encoded by NODE_1_97380_98741 or NODE_1_611161_609512.
- Citrate <=> Isocitrate in the cytosol. citrate hydroxymutase (EC 4.2.1.3, 4.2.1.4), encoded by NODE_1_1392746_1390590.
- Isocitrate <=> H2O + cis-Aconitate in the cytosol. isocitrate hydro-lyase (cis-aconitate-forming) (EC 4.2.1.3, 4.2.1.4), encoded by NODE_1_1392746_1390590.
- Citrate <=> H2O + cis-Aconitate in the cytosol. citrate hydro-lyase (cis-aconitate-forming) (EC 4.2.1.3, 4.2.1.4), encoded by NODE_1_1392746_1390590.
- D-threo-Isocitric acid <=> H2O + cis-Aconitate in the cytosol. isocitrate hydro-lyase (cis-aconitate-forming) (EC 4.2.1.3, 4.2.1.4), encoded by NODE_1_1392746_1390590.
- D-erythro-Isocitric acid <=> H2O + cis-Aconitate in the cytosol. isocitrate hydro-lyase (cis-aconitate-forming) (EC 4.2.1.3, 4.2.1.4), encoded by NODE_1_1392746_1390590.
- Citrate <=> D-threo-Isocitric acid in the cytosol. citrate hydroxymutase (EC 4.2.1.3, 4.2.1.4), encoded by NODE_1_1392746_1390590.
- Citrate <=> D-erythro-Isocitric acid in the cytosol. citrate hydroxymutase (EC 4.2.1.3, 4.2.1.4), encoded by NODE_1_1392746_1390590.
- CO2 + Succinatesemialdehyde-thiamindiphosphateanion => H+ + TPP + 2-Oxoglutarate in the cytosol. alpha-ketoglutarate decarboxylase (EC 4.1.1.71), encoded by NODE_1_549108_547549 or NODE_1_1509617_1507902.
- H+ + 2-Oxoglutarate => CO2 + 4-Oxobutanoate in the cytosol. 2-Oxoglutarate carboxy-lyase (EC 4.1.1.71), encoded by NODE_1_549108_547549 or NODE_1_1509617_1507902.
- H+ + 2-Oxoglutarate + Isochorismate => CO2 + Pyruvate + SHCHC in the cytosol. menaquinone biosynthesis protein-related (EC 4.1.1.71), encoded by NODE_1_549108_547549 or NODE_1_1509617_1507902.

Subsystem: TCA cycle IV (2-oxoglutarate decarboxylase)